Glutathione metabolism in Escherichia coli KTE23
Subsystem of AGORA2 Escherichia coli KTE23, a genome-scale metabolic model of Escherichia coli KTE23, version 2.01. It holds 12 reactions and 22 genes.

1. Alanyl Aminopeptidase (Cys-Gly) (AMPTASECG), EC 3.4.11.1, 3.4.11.2, 3.4.11.23, 3.4.13.-, 3.4.13.18
   L-cysteinylglycine + H2O -> L-cysteine + Glycine  (cytosol)
   Genes: (WEE_RS19670 or WP_001524021.1) or WEE_RS21210 or WEE_RS08995 or WEE_RS15845 or WEE_RS19210 or WEE_RS16565 or WEE_RS08145 or (WEE_RS16565 or WEE_RS20890)
   Rhea 28786; KEGG R00899; MetaNetX MNXR95828

2. Gamma-Glutamylcysteine Synthetase (GLUCYS), EC 6.3.2.2
   ATP + L-cysteine + L-glutamate -> ADP + gamma-L-Glutamyl-L-cysteine + H+ + phosphate  (cytosol)
   Genes: WP_000611804.1 or WEE_RS07535 or WP_001130670.1
   Rhea 13288; KEGG R00894; MetaNetX MNXR100074

3. Glutathione Synthetase (GTHS), EC 6.3.2.3
   ATP + gamma-L-Glutamyl-L-cysteine + Glycine -> ADP + Reduced glutathione + H+ + phosphate  (cytosol)
   Genes: WEE_RS06140 or WP_000593260.1
   Rhea 13560; KEGG R00497; MetaNetX MNXR100450

4. Glutathione: 15-HPETE oxidoreductase (GOR)
   15(S)-HPETE(1-) + 2 Reduced glutathione <-> Oxidized glutathione + H2O + (15S)-15-Hydroxy-5,8,11-cis-13-trans-eicosatetraenoate  (cytosol)
   Genes: WP_001154187.1 or WEE_RS12430

5. glutathione disulfide reductase (GTHRD), EC 1.8.1.7
   2 Reduced glutathione + NADP+ <-> Oxidized glutathione + H+ + NADPH  (cytosol)
   Genes: WEE_RS03295
   MetaNetX MNXR2826

6. Glutathione Peroxidase (GTHP), EC 1.11.1.9
   2 Reduced glutathione + Hydrogen peroxide -> Oxidized glutathione + 2 H2O  (cytosol)
   Genes: (WEE_RS12430 or WP_001154187.1) or (WP_001154187.1 or WEE_RS12430)
   MetaNetX MNXR2828

7. Glutathione:poly(4-glutamyl-cysteinyl)glycine 4-glutamylcysteinyltransferase (PGCGGCT)
   (gamma-Glutamylcysteine)n-glycine + Reduced glutathione <-> [Glu(-Cys)]n+1-Gly + Glycine  (cytosol)
   Genes: WP_001525849.1

8. 5-Oxoproline Amidohydrolase (ATP-Hydrolysing) (Ir) (OPAHir), EC 3.5.2.9
   5-oxoprolinate + ATP + 2 H2O -> ADP + L-glutamate + H+ + phosphate  (cytosol)
   Genes: WEE_RS06185 or WP_000105562.1
   MetaNetX MNXR33124

9. (5-Glutamyl)-peptide:amino-acid 5-glutamyltransferase (5GLUP5T1), EC 2.3.2.2
   L-3-Cyanoalanine + L-glutamate + H+ <-> gamma-Glutamyl-beta-cyanoalanine + H2O  (cytosol)
   Genes: WEE_RS03580
   MetaNetX MNXR74185

10. (5-Glutamyl)-peptide:amino-acid 5-glutamyltransferase (5GLUP5T2), EC 2.3.2.2
   L-3-Cyanoalanine + L-glutamate + 2 H+ -> gamma-Glutamyl-3-aminopropiononitrile + CO2 + H2O  (cytosol)
   Genes: WEE_RS03580
   MetaNetX MNXR79647

11. Gamma-glutamyltransferase (GGTA), EC 2.3.2.2
   L-cysteinylglycine + L-glutamate -> Reduced glutathione + H2O  (cytosol)
   Genes: WEE_RS03580
   MetaNetX MNXR31648

12. trypanothione:hydroperoxide oxidoreductase (TPTHOR)
   N1,N8-Bis(glutathionyl)spermidine + Hydroperoxide <-> H2O + ROH + Trypanothione disulfide  (cytosol)
   Genes: WP_001525309.1